META-1 (Salb-GEM): L-arginine biosynthesis I (via L-ornithine)
Organism: Streptomyces albus J1074
4 reactions and 5 genes.

1. carbamoyl phosphate synthase;carbamoyl-phosphate synthetase;carbamoyl phosphate synthetase;glutamine-dependent carbamoyl-phosphate synthase;carbamoyl-phosphate synthase (glutamine-hydrolysing), EC 6.3.5.5
   2 ATP + L-glutamine + hydrogencarbonate + H2O => 2 ADP + carbamoyl phosphate + L-glutamate + 2 H+ + phosphate  (system)
   Genes: AGI91676.1 or AGI91677.1

2. L-ornithine carbamoyltransferase;ornithine carbamoyltransferase, catabolic, EC 2.1.3.3
   carbamoyl phosphate + L-ornithine <=> L-citrulline + H+ + phosphate  (system)
   Genes: AGI87217.1

3. arginosuccinate synthetase;argininosuccinate synthase, EC 6.3.4.5
   ATP + L-aspartate + L-citrulline => AMP + L-arginino-succinate + diphosphate + H+  (system)
   Genes: AGI87902.1

4. argininosuccinate lyase;argininosuccinase, EC 4.3.2.1
   L-arginino-succinate <=> L-arginine + fumarate  (system)
   Genes: AGI91592.1

Genes: AGI87902.1, AGI91592.1, AGI91676.1, AGI91677.1, AGI87217.1